oleate biosynthesis IV (anaerobic) in an organism or community that the file does not name
Subsystem of Rectum.out.p_ctg.gfa.seq.fa.len.circular.fa.179 (ParkinsonLab/ChickenGIT_modeling), a genome-scale metabolic model of an organism or community that the file does not name. It holds 45 reactions and 6 genes.

reaction | equation | compartment | EC | gene rule | PMID
rxn05324_c0: Dodecanoyl-[acyl-carrier protein]:malonyl-CoA C-acyltransferase(decarboxylating, oxoacyl- and enoyl-reducing) | H+ + NADH + (2E)-Dodecenoyl-[acp] => NAD + Dodecanoyl-ACP | cytosol | 1.3.1.9 | Rectum_out_p_ctg_gfa_seq_fa_len_circular_1523221_1524564 or Rectum_out_p_ctg_gfa_seq_fa_len_circular_24886_24122 or Rectum_out_p_ctg_gfa_seq_fa_len_circular_287271_285607 or Rectum_out_p_ctg_gfa_seq_fa_len_circular_32151_31408 | -
rxn05345_c0: dodecanoyl-[acyl-carrier-protein]:malonyl-[acyl-carrier-protein] C-acyltransferase (decarboxylating) | H+ + Dodecanoyl-ACP + Malonyl-acyl-carrierprotein- => CO2 + 3-oxotetradecanoyl-acp + ACP | cytosol | 2.3.1.179, 2.3.1.41 | Rectum_out_p_ctg_gfa_seq_fa_len_circular_1523221_1524564 or Rectum_out_p_ctg_gfa_seq_fa_len_circular_287271_285607 or Rectum_out_p_ctg_gfa_seq_fa_len_circular_31239_30016 or Rectum_out_p_ctg_gfa_seq_fa_len_circular_32151_31408 or Rectum_out_p_ctg_gfa_seq_fa_len_circular_36467_35568 | -
rxn05329_c0: (3R)-3-Hydroxybutanoyl-[acyl-carrier-protein] hydro-lyase | (R)-3-Hydroxybutanoyl-[acyl-carrier protein] => H2O + But-2-enoyl-[acyl-carrier protein] | cytosol | 4.2.1.59, 4.2.1.58, 4.2.1.60, 4.2.1.61 | - | -
rxn05322_c0: Butyryl-[acyl-carrier protein]:malonyl-CoA C-acyltransferase(decarboxylating, oxoacyl- and enoyl-reducing) | H+ + NADH + But-2-enoyl-[acyl-carrier protein] => NAD + Butyryl-ACP | cytosol | 1.3.1.9 | Rectum_out_p_ctg_gfa_seq_fa_len_circular_1523221_1524564 or Rectum_out_p_ctg_gfa_seq_fa_len_circular_24886_24122 or Rectum_out_p_ctg_gfa_seq_fa_len_circular_287271_285607 or Rectum_out_p_ctg_gfa_seq_fa_len_circular_32151_31408 | -
rxn05346_c0: butyryl-[acyl-carrier protein]:malonyl-[acyl-carrier-protein] C-acyltransferase (decarboxylating) | H+ + Butyryl-ACP + Malonyl-acyl-carrierprotein- => CO2 + 3-Oxohexanoyl-[acp] + ACP | cytosol | 2.3.1.179, 2.3.1.41 | Rectum_out_p_ctg_gfa_seq_fa_len_circular_1523221_1524564 or Rectum_out_p_ctg_gfa_seq_fa_len_circular_287271_285607 or Rectum_out_p_ctg_gfa_seq_fa_len_circular_31239_30016 or Rectum_out_p_ctg_gfa_seq_fa_len_circular_32151_31408 or Rectum_out_p_ctg_gfa_seq_fa_len_circular_36467_35568 | -
rxn07981_c0: 3-hydroxyacyl-[acyl-carrier-protein] dehydratase (n-C4:0) | (R)-3-Hydroxyacyl-[acyl-carrier protein] <=> H2O + But-2-enoyl-[acyl-carrier protein] | cytosol | 4.2.1.59, 4.2.1.58, 4.2.1.60, 4.2.1.61 | - | -
rxn05330_c0: (3R)-3-Hydroxybutanoyl-[acyl-carrier-protein] hydro-lyase | D-3-Hydroxyhexanoyl-[acp] <=> H2O + (2E)-Hexenoyl-[acp] | cytosol | 2.3.1.85, 2.3.1.86 | Rectum_out_p_ctg_gfa_seq_fa_len_circular_1523221_1524564 or Rectum_out_p_ctg_gfa_seq_fa_len_circular_287271_285607 or Rectum_out_p_ctg_gfa_seq_fa_len_circular_32151_31408 | -
rxn05326_c0: Hexanoyl-[acyl-carrier protein]:malonyl-CoA C-acyltransferase(decarboxylating, oxoacyl- and enoyl-reducing) | H+ + NADH + (2E)-Hexenoyl-[acp] => NAD + Hexanoyl-ACP | cytosol | 1.3.1.9 | Rectum_out_p_ctg_gfa_seq_fa_len_circular_1523221_1524564 or Rectum_out_p_ctg_gfa_seq_fa_len_circular_24886_24122 or Rectum_out_p_ctg_gfa_seq_fa_len_circular_287271_285607 or Rectum_out_p_ctg_gfa_seq_fa_len_circular_32151_31408 | -
rxn05350_c0: hexanoyl-[acyl-carrier protein]:malonyl-[acyl-carrier-protein] C-acyltransferase (decarboxylating) | H+ + Hexanoyl-ACP + Malonyl-acyl-carrierprotein- => CO2 + 3-oxooctanoyl-acp + ACP | cytosol | 2.3.1.179, 2.3.1.41 | Rectum_out_p_ctg_gfa_seq_fa_len_circular_1523221_1524564 or Rectum_out_p_ctg_gfa_seq_fa_len_circular_287271_285607 or Rectum_out_p_ctg_gfa_seq_fa_len_circular_31239_30016 or Rectum_out_p_ctg_gfa_seq_fa_len_circular_32151_31408 or Rectum_out_p_ctg_gfa_seq_fa_len_circular_36467_35568 | -
rxn05332_c0: (3R)-3-Hydroxypalmitoyl-[acyl-carrier-protein] hydro-lyase | R-3-hydroxypalmitoyl-acyl-carrierprotein- <=> H2O + (2E)-Hexadecenoyl-[acp] | cytosol | 2.3.1.85, 2.3.1.86 | Rectum_out_p_ctg_gfa_seq_fa_len_circular_1523221_1524564 or Rectum_out_p_ctg_gfa_seq_fa_len_circular_287271_285607 or Rectum_out_p_ctg_gfa_seq_fa_len_circular_32151_31408 | -
rxn05328_c0: Hexadecanoyl-[acyl-carrier protein]:malonyl-CoA C-acyltransferase(decarboxylating, oxoacyl- and enoyl-reducing) | H+ + NADH + (2E)-Hexadecenoyl-[acp] => NAD + hexadecanoyl-acp | cytosol | 1.3.1.9 | Rectum_out_p_ctg_gfa_seq_fa_len_circular_1523221_1524564 or Rectum_out_p_ctg_gfa_seq_fa_len_circular_24886_24122 or Rectum_out_p_ctg_gfa_seq_fa_len_circular_287271_285607 or Rectum_out_p_ctg_gfa_seq_fa_len_circular_32151_31408 | -
rxn08392_c0: trans hexadecenoyl-[acp] reductase | H+ + NADH + (2E)-Hexadecenoyl-[acp] => NAD + Palmitoyl-ACP | cytosol | 1.3.1.9 | Rectum_out_p_ctg_gfa_seq_fa_len_circular_24886_24122 | -
rxn08001_c0: 3-oxoacyl-[acyl-carrier-protein] synthase (n-C18:0) | H+ + Malonyl-acyl-carrierprotein- + Palmitoyl-ACP => CO2 + ACP + 3-Oxooctadecanoyl-[acyl-carrier protein] | cytosol | 2.3.1.179, 2.3.1.41 | Rectum_out_p_ctg_gfa_seq_fa_len_circular_31239_30016 | -
rxn05333_c0: (3R)-3-Hydroxybutanoyl-[acyl-carrier-protein] hydro-lyase | (R)-3-Hydroxydecanoyl-[acyl-carrier protein] <=> H2O + (2E)-Decenoyl-[acp] | cytosol | 2.3.1.85, 2.3.1.86 | Rectum_out_p_ctg_gfa_seq_fa_len_circular_1523221_1524564 or Rectum_out_p_ctg_gfa_seq_fa_len_circular_287271_285607 or Rectum_out_p_ctg_gfa_seq_fa_len_circular_32151_31408 | -
rxn05327_c0: Decanoyl-[acyl-carrier protein]:malonyl-CoA C-acyltransferase(decarboxylating, oxoacyl- and enoyl-reducing) | H+ + NADH + (2E)-Decenoyl-[acp] => NAD + Decanoyl-ACP | cytosol | 1.3.1.9 | Rectum_out_p_ctg_gfa_seq_fa_len_circular_1523221_1524564 or Rectum_out_p_ctg_gfa_seq_fa_len_circular_24886_24122 or Rectum_out_p_ctg_gfa_seq_fa_len_circular_287271_285607 or Rectum_out_p_ctg_gfa_seq_fa_len_circular_32151_31408 | -
rxn05348_c0: Decanoyl-[acyl-carrier protein]:malonyl-[acyl-carrier-protein] C-acyltransferase (decarboxylating) | H+ + Decanoyl-ACP + Malonyl-acyl-carrierprotein- => CO2 + 3-oxododecanoyl-acp + ACP | cytosol | 2.3.1.179, 2.3.1.41 | Rectum_out_p_ctg_gfa_seq_fa_len_circular_1523221_1524564 or Rectum_out_p_ctg_gfa_seq_fa_len_circular_287271_285607 or Rectum_out_p_ctg_gfa_seq_fa_len_circular_31239_30016 or Rectum_out_p_ctg_gfa_seq_fa_len_circular_32151_31408 or Rectum_out_p_ctg_gfa_seq_fa_len_circular_36467_35568 | -
rxn05334_c0: (3R)-3-Hydroxybutanoyl-[acyl-carrier-protein] hydro-lyase | (R)-3-Hydroxyoctanoyl-[acyl-carrier protein] => H2O + (2E)-Octenoyl-[acp] | cytosol | 2.3.1.85, 2.3.1.86 | Rectum_out_p_ctg_gfa_seq_fa_len_circular_1523221_1524564 or Rectum_out_p_ctg_gfa_seq_fa_len_circular_287271_285607 or Rectum_out_p_ctg_gfa_seq_fa_len_circular_32151_31408 | -
rxn05325_c0: Octanoyl-[acyl-carrier protein]:malonyl-CoA C-acyltransferase(decarboxylating, oxoacyl- and enoyl-reducing) | H+ + NADH + (2E)-Octenoyl-[acp] => NAD + Octanoyl-ACP | cytosol | 1.3.1.9 | Rectum_out_p_ctg_gfa_seq_fa_len_circular_1523221_1524564 or Rectum_out_p_ctg_gfa_seq_fa_len_circular_24886_24122 or Rectum_out_p_ctg_gfa_seq_fa_len_circular_287271_285607 or Rectum_out_p_ctg_gfa_seq_fa_len_circular_32151_31408 | -
rxn05343_c0: Octanoyl-[acyl-carrier protein]:malonyl-[acyl-carrier-protein] C-acyltransferase (decarboxylating) | H+ + Octanoyl-ACP + Malonyl-acyl-carrierprotein- => CO2 + 3-oxodecanoyl-acp + ACP | cytosol | 2.3.1.179, 2.3.1.41 | Rectum_out_p_ctg_gfa_seq_fa_len_circular_1523221_1524564 or Rectum_out_p_ctg_gfa_seq_fa_len_circular_287271_285607 or Rectum_out_p_ctg_gfa_seq_fa_len_circular_31239_30016 or Rectum_out_p_ctg_gfa_seq_fa_len_circular_32151_31408 or Rectum_out_p_ctg_gfa_seq_fa_len_circular_36467_35568 | -
rxn05335_c0: (3R)-3-Hydroxypalmitoyl-[acyl-carrier-protein] hydro-lyase | HMA <=> H2O + (2E)-Tetradecenoyl-[acp] | cytosol | 2.3.1.85, 2.3.1.86 | Rectum_out_p_ctg_gfa_seq_fa_len_circular_1523221_1524564 or Rectum_out_p_ctg_gfa_seq_fa_len_circular_287271_285607 or Rectum_out_p_ctg_gfa_seq_fa_len_circular_32151_31408 | -
rxn05323_c0: Tetradecanoyl-[acyl-carrier protein]:malonyl-CoA C-acyltransferase(decarboxylating, oxoacyl- and enoyl-reducing) | H+ + NADH + (2E)-Tetradecenoyl-[acp] => NAD + Myristoyl-ACP | cytosol | 1.3.1.9 | Rectum_out_p_ctg_gfa_seq_fa_len_circular_1523221_1524564 or Rectum_out_p_ctg_gfa_seq_fa_len_circular_24886_24122 or Rectum_out_p_ctg_gfa_seq_fa_len_circular_287271_285607 or Rectum_out_p_ctg_gfa_seq_fa_len_circular_32151_31408 | -
rxn05344_c0: Tetradecanoyl-[acyl-carrier protein]:malonyl-[acyl-carrier-protein] C-acyltransferase (decarboxylating) | H+ + Myristoyl-ACP + Malonyl-acyl-carrierprotein- => CO2 + 3-oxohexadecanoyl-acp + ACP | cytosol | 2.3.1.179, 2.3.1.41 | Rectum_out_p_ctg_gfa_seq_fa_len_circular_1523221_1524564 or Rectum_out_p_ctg_gfa_seq_fa_len_circular_287271_285607 or Rectum_out_p_ctg_gfa_seq_fa_len_circular_31239_30016 or Rectum_out_p_ctg_gfa_seq_fa_len_circular_32151_31408 or Rectum_out_p_ctg_gfa_seq_fa_len_circular_36467_35568 | -
rxn05994_c0: acyl-[acyl-carrier-protein]:NAD+ oxidoreductase | H+ + NADH + trans-2,3-Dehydroacyl-[acyl-carrier protein] => NAD + Acyl-[acyl-carrier protein] | cytosol | 1.3.1.9 | Rectum_out_p_ctg_gfa_seq_fa_len_circular_24886_24122 | -
rxn06698_c0: (3R)-3-Hydroxypalmitoyl-[acyl-carrier protein] hydro-lyase | R-3-hydroxypalmitoyl-acyl-carrierprotein- <=> H2O + 2-Hexadecenoyl-[acyl-carrier protein] | cytosol | 4.2.1.59, 4.2.1.58, 4.2.1.60, 4.2.1.61 | - | -
rxn07579_c0: rxn07579 | H+ + NADH + (2E)-Octadecenoyl-[acp] => NAD + Stearoyl-[acyl-carrier protein] | cytosol | 1.3.1.9 | Rectum_out_p_ctg_gfa_seq_fa_len_circular_24886_24122 | -
rxn07976_c0: 3-hydroxyacyl-[acyl-carrier-protein] dehydratase (n-C12:1) | (R)-3-hydroxy-cis-dodec-5-enoyl-[acyl-carrier protein] => H2O + trans-3-cis-5-dodecenoyl-[acyl-carrier protein] | cytosol | 4.2.1.59, 4.2.1.58, 4.2.1.60, 4.2.1.61 | - | -
rxn08386_c0: enoyl-[acyl-carrier-protein] reductase (NADH) (n-C12:1) | H+ + NADH + trans-3-cis-5-dodecenoyl-[acyl-carrier protein] <=> NAD + cis-dodec-5-enoyl-[acyl-carrier protein] | cytosol | 1.3.1.9 | Rectum_out_p_ctg_gfa_seq_fa_len_circular_24886_24122 | -
rxn07998_c0: 3-oxoacyl-[acyl-carrier-protein] synthase (n-C14:1) | H+ + Malonyl-acyl-carrierprotein- + cis-dodec-5-enoyl-[acyl-carrier protein] => CO2 + ACP + 3-oxo-cis-myristol-7-eoyl-[acyl-carrier protein] | cytosol | 2.3.1.179, 2.3.1.41 | Rectum_out_p_ctg_gfa_seq_fa_len_circular_31239_30016 | -
rxn07977_c0: 3-hydroxyacyl-[acyl-carrier-protein] dehydratase (n-C14:1) | (R)-3-hydroxy-cis-myristol-7-eoyl-[acyl-carrier protein] => H2O + trans-3-cis-7-myristoleoyl-[acyl-carrier protein] | cytosol | 4.2.1.59, 4.2.1.58, 4.2.1.60, 4.2.1.61 | - | -
rxn08390_c0: enoyl-[acyl-carrier-protein] reductase (NADH) (n-C14:1) | H+ + NADH + trans-3-cis-7-myristoleoyl-[acyl-carrier protein] <=> NAD + Tetradecenoyl-ACP | cytosol | 1.3.1.9 | Rectum_out_p_ctg_gfa_seq_fa_len_circular_24886_24122 | -
rxn08000_c0: 3-oxoacyl-[acyl-carrier-protein] synthase (n-C16:1) | H+ + Malonyl-acyl-carrierprotein- + Tetradecenoyl-ACP => CO2 + ACP + 3-oxo-cis-palm-9-eoyl-[acyl-carrier protein] | cytosol | 2.3.1.179, 2.3.1.41 | Rectum_out_p_ctg_gfa_seq_fa_len_circular_31239_30016 | -
rxn07978_c0: 3-hydroxyacyl-[acyl-carrier-protein] dehydratase (n-C16:1) | (R)-3-hydroxy-cis-palm-9-eoyl-[acyl-carrier protein] => H2O + trans-3-cis-9-palmitoleoyl-[acyl-carrier protein] | cytosol | 4.2.1.59, 4.2.1.58, 4.2.1.60, 4.2.1.61 | - | -
rxn08394_c0: enoyl-[acyl-carrier-protein] reductase (NADH) (n-C16:1) | H+ + NADH + trans-3-cis-9-palmitoleoyl-[acyl-carrier protein] <=> NAD + Hexadecenoyl-ACP | cytosol | 1.3.1.9 | Rectum_out_p_ctg_gfa_seq_fa_len_circular_24886_24122 | -
rxn08002_c0: 3-oxoacyl-[acyl-carrier-protein] synthase (n-C18:1) | H+ + Malonyl-acyl-carrierprotein- + Hexadecenoyl-ACP => CO2 + ACP + 3-oxo-cis-vacc-11-enoyl-[acyl-carrier protein] | cytosol | 2.3.1.179, 2.3.1.41 | Rectum_out_p_ctg_gfa_seq_fa_len_circular_31239_30016 | -
rxn07979_c0: 3-hydroxyacyl-[acyl-carrier-protein] dehydratase (n-C18:0) | R-3-Hydroxyoctadecanoyl-acyl-carrierprotein- => H2O + trans-octadec-2-enoyl-[acyl-carrier protein] | cytosol | 4.2.1.59, 4.2.1.58, 4.2.1.60, 4.2.1.61 | - | -
rxn07980_c0: 3-hydroxyacyl-[acyl-carrier-protein] dehydratase (n-C18:1) | (R)-3-hydroxy-cis-vacc-11-enoyl-[acyl-carrier protein] => H2O + trans-3-cis-11-vacceoyl-[acyl-carrier protein] | cytosol | 4.2.1.59, 4.2.1.58, 4.2.1.60, 4.2.1.61 | - | -
rxn08398_c0: enoyl-[acyl-carrier-protein] reductase (NADH) (n-C18:1) | H+ + NADH + trans-3-cis-11-vacceoyl-[acyl-carrier protein] <=> NAD + Octadecenoyl-ACP | cytosol | 1.3.1.9 | Rectum_out_p_ctg_gfa_seq_fa_len_circular_24886_24122 | -
rxn07997_c0: 3-oxoacyl-[acyl-carrier-protein] synthase (n-C12:1) | H+ + Malonyl-acyl-carrierprotein- + cis-dec-3-enoyl-[acyl-carrier protein] => CO2 + ACP + 3-oxo-cis-dodec-5-enoyl-[acyl-carrier protein] | cytosol | 2.3.1.179, 2.3.1.41 | Rectum_out_p_ctg_gfa_seq_fa_len_circular_31239_30016 | -
rxn13667_c0: b-ketoacyl synthetase (Iso-C14:0) | 12 H+ + 8 NADPH + 4 Malonyl-acyl-carrierprotein- + Iso-C6:0 ACP => 4 H2O + 4 CO2 + 8 NADP + 4 ACP + Iso-C14:0 ACP | cytosol | 2.3.1.179, 2.3.1.41 | Rectum_out_p_ctg_gfa_seq_fa_len_circular_31239_30016 | -
rxn13668_c0: b-ketoacyl synthetase (Iso-C15:0) | 12 H+ + 8 NADPH + 4 Malonyl-acyl-carrierprotein- + Iso-C7:0 ACP => 4 H2O + 4 CO2 + 8 NADP + 4 ACP + iso-C15:0 ACP | cytosol | 2.3.1.179, 2.3.1.41 | Rectum_out_p_ctg_gfa_seq_fa_len_circular_31239_30016 | -
rxn13669_c0: b-ketoacyl synthetase (C15:0) | 15 H+ + 10 NADPH + 5 Malonyl-acyl-carrierprotein- + Fatty Acid (n-C5:0 ACP) => 5 H2O + 5 CO2 + 10 NADP + 5 ACP + pentadecanoyl-ACP (n-C15:0ACP) | cytosol | 2.3.1.179, 2.3.1.41 | Rectum_out_p_ctg_gfa_seq_fa_len_circular_31239_30016 | -
rxn13671_c0: b-ketoacyl synthetase (Iso-C16:0) | 15 H+ + 10 NADPH + 5 Malonyl-acyl-carrierprotein- + Iso-C6:0 ACP => 5 H2O + 5 CO2 + 10 NADP + 5 ACP + Iso-C16:0 ACP | cytosol | 2.3.1.179, 2.3.1.41 | Rectum_out_p_ctg_gfa_seq_fa_len_circular_31239_30016 | -
rxn13673_c0: b-ketoacyl synthetase (C17:0) | 18 H+ + 12 NADPH + 6 Malonyl-acyl-carrierprotein- + Fatty Acid (n-C5:0 ACP) => 6 H2O + 6 CO2 + 12 NADP + 6 ACP + heptadecanoyl-ACP (n-C17:0ACP) | cytosol | 2.3.1.179, 2.3.1.41 | Rectum_out_p_ctg_gfa_seq_fa_len_circular_31239_30016 | -
rxn27984_c0: MALONYL-ACPDECARBOX-RXN | H+ + Malonyl-acyl-carrierprotein- => CO2 + Acetyl-ACP | cytosol | 2.3.1.179, 2.3.1.41 | Rectum_out_p_ctg_gfa_seq_fa_len_circular_31239_30016 | -
rxn05347_c0: Acyl-[acyl-carrier-protein]:malonyl-[acyl-carrier-protein] C-acyltransferase (decarboxylating) | H+ + Malonyl-acyl-carrierprotein- + Acetyl-ACP => CO2 + Acetoacetyl-ACP + ACP | cytosol | 2.3.1.179, 2.3.1.41 | Rectum_out_p_ctg_gfa_seq_fa_len_circular_1523221_1524564 or Rectum_out_p_ctg_gfa_seq_fa_len_circular_287271_285607 or Rectum_out_p_ctg_gfa_seq_fa_len_circular_31239_30016 or Rectum_out_p_ctg_gfa_seq_fa_len_circular_32151_31408 or Rectum_out_p_ctg_gfa_seq_fa_len_circular_36467_35568 | -

Genes: Rectum_out_p_ctg_gfa_seq_fa_len_circular_1523221_1524564, Rectum_out_p_ctg_gfa_seq_fa_len_circular_24886_24122, Rectum_out_p_ctg_gfa_seq_fa_len_circular_287271_285607, Rectum_out_p_ctg_gfa_seq_fa_len_circular_32151_31408, Rectum_out_p_ctg_gfa_seq_fa_len_circular_31239_30016, Rectum_out_p_ctg_gfa_seq_fa_len_circular_36467_35568